sf301 (PaulineGHG/aucomana): dTDP-N-acetylthomosamine biosynthesis
Organism: an organism or community that the file does not name
4 reactions and 6 genes.

reaction | equation | compartment | EC | gene rule | PMID
DTDPGLUCOSEPP-RXN: glucose-1-phosphate thymidylyltransferase | dTTP + H+ + α-D-glucopyranose 1-phosphate -> dTDP-α-D-glucose + diphosphate | cytosol | - | (SF2102) or (SF3863) or (SF3863 and SF2102) | -
DTDPGLUCDEHYDRAT-RXN: dTDP-glucose 4,6-dehydratase | dTDP-α-D-glucose -> H2O + dTDP-4-dehydro-6-deoxy-α-D-glucopyranose | cytosol | - | (SF2104) or (SF3862) | -
RFFTRANS-RXN: dTDP-4-amino-4,6-dideoxy-D-galactose:2-oxoglutarate aminotransferase | dTDP-4-amino-4,6-dideoxy-α-D-galactose + 2-oxoglutarate <-> dTDP-4-dehydro-6-deoxy-α-D-glucopyranose + L-glutamate | cytosol | - | SF3865 | -
TDPFUCACTRANS-RXN: dTDP-4-amino-4,6-dideoxy-D-glucose acetyltransferase | dTDP-4-amino-4,6-dideoxy-α-D-galactose + acetyl-CoA -> H+ + dTDP-4-acetamido-α-D-fucose + coenzyme A | cytosol | - | SF3864 | -

Genes: SF2104, SF3862, SF2102, SF3863, SF3865, SF3864